# Starch and sucrose metabolism - Chlamydia pecorum E58
KEGG pathway cpm00500
Organism: Chlamydia pecorum E58 (Prokaryotes > Bacteria > Chlamydiota > Chlamydia)
Derived from the reference map by orthology, which does not show that the pathway is active here.
Class: Metabolism > Carbohydrate metabolism

Glycogen biosynthesis, glucose-1P => glycogen/starch (module M00854, complete in this genome)
Step 1: D-Glucose 1-phosphate => UDP-glucose. Reaction R00289. No gene is listed for this step.
Step 2: UDP-glucose => Amylose. Reaction R00292. No gene is listed for this step.
Step 3: From the substrate of step 1: D-Glucose 1-phosphate => ADP-glucose. ATP + D-Glucose 1-phosphate <=> Diphosphate + ADP-glucose (R00948, EC 2.7.7.27). Catalysed by glucose-1-phosphate adenylyltransferase: G5S_0442.
Step 4: ADP-glucose => Amylose. ADP-glucose + Amylose <=> ADP + Amylose (R02421, EC 2.4.1.21). Catalysed by starch synthase: G5S_0089.
Step 5: Amylose <=> Starch (R02110, EC 2.4.1.18). Catalysed by 1,4-alpha-glucan branching enzyme: glgB (G5S_0600).

Further reactions
* Starch => Maltodextrin. Starch + n H2O <=> (n+1) Maltodextrin (R11261, EC 3.2.1.68). Catalysed by isoamylase: G5S_0750.
* Starch => D-Glucose 1-phosphate. Starch + Orthophosphate <=> Amylose + D-Glucose 1-phosphate (R02111, EC 2.4.1.1). Catalysed by glycogen phosphorylase: G5S_0829; 4-alpha-glucanotransferase: malQ (G5S_0808).
* D-Glucose 6-phosphate <=> D-Fructose 6-phosphate (R00771, EC 5.3.1.9). Catalysed by glucose-6-phosphate isomerase: pgi (G5S_0002).
* Maltose => D-Glucose + Amylose. Amylose + n D-Glucose <=> n Maltose (R05196, EC 2.4.1.25). Catalysed by 4-alpha-glucanotransferase: malQ.

Modules complete in this genome
* Glycogen biosynthesis, glucose-1P => glycogen/starch (M00854)
